312175.13 (emmamglass/PATHGENN): genome-scale metabolic model of Leptospira interrogans serovar Bataviae
File 312175.13.sbml in the GitHub repository emmamglass/PATHGENN.

The model has 1175 reactions, 1301 metabolites and 995 genes. Metabolites by compartment: cytosol 1255, extracellular 46.
The model file names no subsystems; reactions are grouped by the subsystem or pathway that their identifiers have in BiGG, VMH, KEGG or MetaCyc, so a group may be only a fragment of its pathway.

Subsystems (reactions, genes):
- Reactions with no subsystem: 99, 159
- Purine metabolism: 71, 120
- Pyrimidine metabolism: 63, 37
- Porphyrin and chlorophyll metabolism: 47, 47
- Exchange and demand reactions: 47, 0
- Transport: 40, 0
- Fatty acid biosynthesis: 33, 23
- Cysteine and methionine metabolism: 28, 34
- Glycolysis / Gluconeogenesis: 26, 43
- Fatty acid elongation: 25, 15
- Amino sugar and nucleotide sugar metabolism: 20, 29
- Arginine and proline metabolism: 20, 29
- Metabolism of xenobiotics by cytochrome P450: 20, 12
- Valine, leucine and isoleucine degradation: 19, 32
- Ubiquinone and other terpenoid-quinone biosynthesis: 19, 34
- Glycine, serine and threonine metabolism: 19, 27
- Glycerophospholipid metabolism: 19, 22
- Valine, leucine and isoleucine biosynthesis: 18, 17
- Phenylalanine, tyrosine and tryptophan biosynthesis: 18, 20
- Phenylalanine metabolism: 17, 28
- Lipopolysaccharide biosynthesis: 16, 20
- Nicotinate and nicotinamide metabolism: 16, 20
- Galactose metabolism: 16, 11
- Fructose and mannose metabolism: 15, 18
- Folate biosynthesis: 15, 12
- One carbon pool by folate: 14, 11
- Alanine, aspartate and glutamate metabolism: 14, 29
- Pantothenate and CoA biosynthesis: 14, 17
- Citrate cycle (TCA cycle): 12, 16
- Riboflavin metabolism: 11, 8
- Starch and sucrose metabolism: 11, 14
- Vitamin B6 metabolism: 11, 8
- Tyrosine metabolism: 11, 11
- Histidine metabolism: 11, 16
- Lysine biosynthesis: 11, 13
- Terpenoid backbone biosynthesis: 11, 10
- Pentose phosphate pathway: 10, 12
- Tryptophan metabolism: 10, 13
- Fatty Acid Degradation: 9, 30
- Glutathione metabolism: 9, 11
- Glycerolipid metabolism: 9, 17
- Glyoxylate and dicarboxylate metabolism: 9, 16
- Pyruvate metabolism: 8, 13
- Drug metabolism - cytochrome P450: 8, 16
- Nitrogen metabolism: 8, 13
- Thiamine metabolism: 8, 9
- Methane metabolism: 8, 8
- Benzoate degradation: 7, 7
- Selenocompound metabolism: 7, 21
- Drug metabolism - other enzymes: 7, 9
- Chloroalkane and chloroalkene degradation: 7, 13
- Streptomycin biosynthesis: 6, 13
- Biotin metabolism: 6, 6
- Propanoate metabolism: 6, 5
- Peptidoglycan biosynthesis: 6, 11
- Glucosinolate biosynthesis: 6, 2
- Inositol phosphate metabolism: 5, 6
- beta-Alanine metabolism: 5, 18
- Chlorocyclohexane and chlorobenzene degradation: 5, 5
- Sulfur metabolism: 5, 4
- Phenylpropanoid biosynthesis: 4, 5
- Sphingolipid metabolism: 4, 10
- Geraniol degradation: 4, 6
- D-Glutamine and D-glutamate metabolism: 4, 6
- Steroid biosynthesis: 4, 3
- Aminobenzoate degradation: 4, 8
- Butanoate metabolism: 4, 3
- Cyanoamino acid metabolism: 3, 2
- fatty acid beta-oxidation II (peroxisome): 3, 12
- Ascorbate and aldarate metabolism: 3, 4
- alpha-Linolenic acid metabolism: 3, 2
- Pentose and glucuronate interconversions: 3, 4
- Steroid degradation: 3, 5
- Limonene and pinene degradation: 3, 5
- Lipoic acid metabolism: 3, 2
- N-Glycan biosynthesis: 2, 5
- Aminoacyl-tRNA biosynthesis: 2, 3
- Synthesis and degradation of ketone bodies: 2, 2
- dTDP-3-acetamido-alpha-D-fucose biosynthesis: 2, 2
- D-Alanine metabolism: 2, 4
- Naphthalene degradation: 2, 6
- Biosynthesis of type II polyketide products: 2, 2
- Carbon fixation in photosynthetic organisms: 2, 3
- Penicillin and cephalosporin biosynthesis: 2, 2
- Biosynthesis of 12-, 14- and 16-membered macrolides: 2, 1
- molybdenum cofactor biosynthesis: 2, 3
- Primary bile acid biosynthesis: 2, 1
- Phosphonate and phosphinate metabolism: 2, 1
- Arachidonic acid metabolism: 2, 2
- Polyketide sugar unit biosynthesis: 2, 2
- Taurine and hypotaurine metabolism: 2, 2
- Biosynthesis of vancomycin group antibiotics: 2, 2
- Butirosin and neomycin biosynthesis: 2, 2
- capsaicin biosynthesis: 2, 0
- pyoverdine I biosynthesis: 2, 0
- superpathway of (Kdo)2-lipid A biosynthesis: 1, 2
- pyruvate fermentation to acetate and lactate I: 1, 8
- C5-Branched dibasic acid metabolism: 1, 2
- Biosynthesis of unsaturated fatty acids: 1, 15
- Steroid hormone biosynthesis: 1, 3
- superpathway of cytosolic glycolysis (plants), pyruvate dehydrogenase and TCA cycle: 1, 5
- 4-hydroxyphenylacetate degradation: 1, 1
- Retinol metabolism: 1, 6
- Styrene degradation: 1, 3
- Ethylbenzene degradation: 1, 2
- superpathway of seleno-compound metabolism: 1, 2
- Kdo transfer to lipid IVA III (Chlamydia): 1, 3
- Biosynthesis of ansamycins: 1, 2
- benzoyl-CoA degradation I (aerobic): 1, 1
- glycerol degradation V: 1, 1
- Toluene degradation: 1, 1
- S-methyl-5'-thioadenosine degradation III: 1, 1
- Glycosphingolipid biosynthesis - ganglio series: 1, 1
- unsaturated, even numbered fatty acid beta-oxidation: 1, 3
- Ether lipid metabolism: 1, 2
- cyanate degradation: 1, 1
- Caprolactam degradation: 1, 2
- enterobacterial common antigen biosynthesis: 1, 2
- beta-alanine biosynthesis II: 1, 1
- Indole alkaloid biosynthesis: 1, 1
- Lysine degradation: 1, 2
- L-lysine biosynthesis I: 1, 0
- L-leucine degradation I: 1, 0
- iron reduction and absorption: 1, 0
- nitrite-dependent anaerobic methane oxidation: 1, 0
- L-proline biosynthesis II (from arginine): 1, 0
- 1,3-propanediol biosynthesis (engineered): 1, 0

Biomass reaction Biomass Reaction: 0.4 Protein biosynthesis + 0.15 RNA transcription + 0.05 DNA replication + 0.05 Lipid + 0.2 Cofactor Pool + 20 H2O + 20 ATP => Biomass + 20 ADP + 20 Phosphate